Pathway: Microbial metabolism in diverse environments - Arcanobacterium wilhelmae
KEGG pathway awl01120
Organism: Arcanobacterium wilhelmae (Prokaryotes > Bacteria > Actinomycetota > Arcanobacterium)
The steps and any description are KEGG's general ones. This genome's genes are matched to them by orthology.
Class: Pathway map

Phosphate acetyltransferase-acetate kinase pathway, acetyl-CoA => acetate (module M00579, complete in this genome)
1. Acetyl-CoA <=> Acetyl phosphate. Acetyl-CoA + Orthophosphate <=> CoA + Acetyl phosphate (R00230, EC 2.3.1.8). Catalysed by phosphate acetyltransferase: pta (P8A24_02645).
2. Acetyl phosphate <=> Acetate. ATP + Acetate <=> ADP + Acetyl phosphate (R00315, EC 2.7.2.1). Catalysed by acetate kinase: P8A24_02640.

Pentose phosphate pathway (Pentose phosphate cycle) (module M00004, partly present)
1. beta-D-Glucose 6-phosphate <=> D-Glucono-1,5-lactone 6-phosphate. beta-D-Glucose 6-phosphate + NADP+ <=> D-Glucono-1,5-lactone 6-phosphate + NADPH + H+ (R02736, EC 1.1.1.363, 1.1.1.49). Catalysed by glucose-6-phosphate 1-dehydrogenase: zwf (P8A24_04585). Alternatively: beta-D-Glucose 6-phosphate + NAD+ <=> D-Glucono-1,5-lactone 6-phosphate + NADH + H+ (R10907, EC 1.1.1.363). Catalysed by glucose-6-phosphate 1-dehydrogenase: zwf.
2. D-Glucono-1,5-lactone 6-phosphate <=> 6-Phospho-D-gluconate. Reaction R02035. No gene is listed for this step.
3. 6-Phospho-D-gluconate <=> D-Ribulose 5-phosphate. 6-Phospho-D-gluconate + NADP+ <=> D-Ribulose 5-phosphate + CO2 + NADPH + H+ (R01528, EC 1.1.1.44). Catalysed by 6-phosphogluconate dehydrogenase: gndA (P8A24_00735). Alternatively: 6-Phospho-D-gluconate + NAD+ <=> D-Ribulose 5-phosphate + CO2 + NADH + H+ (R10221, EC 1.1.1.343). Catalysed by 6-phosphogluconate dehydrogenase: gndA.
4. D-Ribulose 5-phosphate <=> D-Xylulose 5-phosphate (R01529, EC 5.1.3.1). Catalysed by ribulose-phosphate 3-epimerase: rpe (P8A24_04730).
5. From the product of step 3: D-Ribulose 5-phosphate <=> D-Ribose 5-phosphate. D-Ribose 5-phosphate <=> D-Ribulose 5-phosphate (R01056, EC 5.3.1.6). Catalysed by ribose 5-phosphate isomerase B: P8A24_06270.
6. D-Ribose 5-phosphate + D-Xylulose 5-phosphate <=> Sedoheptulose 7-phosphate + D-Glyceraldehyde 3-phosphate. Sedoheptulose 7-phosphate + D-Glyceraldehyde 3-phosphate <=> D-Ribose 5-phosphate + D-Xylulose 5-phosphate (R01641, EC 2.2.1.1). Catalysed by transketolase: tkt (P8A24_04590).
7. Sedoheptulose 7-phosphate + D-Glyceraldehyde 3-phosphate <=> D-Erythrose 4-phosphate + D-Fructose 6-phosphate. Reaction R08575. No gene is listed for this step.
8. D-Erythrose 4-phosphate + D-Xylulose 5-phosphate <=> D-Fructose 6-phosphate + D-Glyceraldehyde 3-phosphate. D-Fructose 6-phosphate + D-Glyceraldehyde 3-phosphate <=> D-Erythrose 4-phosphate + D-Xylulose 5-phosphate (R01067, EC 2.2.1.1). Catalysed by transketolase: tkt.
9. D-Fructose 6-phosphate <=> alpha-D-Glucose 6-phosphate. alpha-D-Glucose 6-phosphate <=> D-Fructose 6-phosphate (R13199, EC 5.3.1.9). Catalysed by glucose-6-phosphate isomerase: pgi (P8A24_02700).
10. alpha-D-Glucose 6-phosphate <=> beta-D-Glucose 6-phosphate (R02739, EC 5.3.1.9). Catalysed by glucose-6-phosphate isomerase: pgi.

Reductive pentose phosphate cycle (Calvin cycle) (module M00165, partly present)
1. CO2 + D-Ribulose 1,5-bisphosphate <=> 3-Phospho-D-glycerate. Reaction R00024. No gene is listed for this step.
2. 3-Phospho-D-glycerate <=> 3-Phospho-D-glyceroyl phosphate. ATP + 3-Phospho-D-glycerate <=> ADP + 3-Phospho-D-glyceroyl phosphate (R01512, EC 2.7.2.3). Catalysed by phosphoglycerate kinase: P8A24_04565.
3. 3-Phospho-D-glyceroyl phosphate <=> D-Glyceraldehyde 3-phosphate. D-Glyceraldehyde 3-phosphate + Orthophosphate + NAD+ <=> 3-Phospho-D-glyceroyl phosphate + NADH + H+ (R01061, EC 1.2.1.12). Catalysed by glyceraldehyde 3-phosphate dehydrogenase (phosphorylating): gap (P8A24_00285), gap (P8A24_04560).
4. D-Glyceraldehyde 3-phosphate <=> Glycerone phosphate (R01015, EC 5.3.1.1). Catalysed by triosephosphate isomerase (TIM): tpiA (P8A24_04570).
5. D-Glyceraldehyde 3-phosphate + Glycerone phosphate <=> D-Fructose 1,6-bisphosphate. D-Fructose 1,6-bisphosphate <=> Glycerone phosphate + D-Glyceraldehyde 3-phosphate (R01068, EC 4.1.2.13). Catalysed by fructose-bisphosphate aldolase, class II: fbaA (P8A24_07765).
6. D-Fructose 1,6-bisphosphate <=> D-Fructose 6-phosphate. Reaction R00762. No gene is listed for this step.
7. D-Fructose 6-phosphate + D-Glyceraldehyde 3-phosphate <=> D-Erythrose 4-phosphate + D-Xylulose 5-phosphate. Reaction R01067 (tkt), as in step 8 of module M00004.
8. D-Erythrose 4-phosphate + Glycerone phosphate <=> Sedoheptulose 1,7-bisphosphate. Sedoheptulose 1,7-bisphosphate <=> Glycerone phosphate + D-Erythrose 4-phosphate (R01829, EC 4.1.2.13). Catalysed by fructose-bisphosphate aldolase, class II: fbaA.
9. From the product of step 7: D-Erythrose 4-phosphate + D-Fructose 6-phosphate <=> Sedoheptulose 7-phosphate + D-Glyceraldehyde 3-phosphate. Reaction R08575. No gene is listed for this step.
10. From the product of step 8: Sedoheptulose 1,7-bisphosphate <=> Sedoheptulose 7-phosphate. Reaction R01845. No gene is listed for this step.
11. Sedoheptulose 7-phosphate + D-Glyceraldehyde 3-phosphate <=> D-Ribose 5-phosphate + D-Xylulose 5-phosphate. Reaction R01641 (tkt), as in step 6 of module M00004.
12. D-Ribose 5-phosphate <=> D-Ribulose 5-phosphate. Reaction R01056 (P8A24_06270), as in step 5 of module M00004.
13. From the product of step 11: D-Xylulose 5-phosphate <=> D-Ribulose 5-phosphate. Reaction R01529 (rpe), as in step 4 of module M00004.
14. D-Ribulose 5-phosphate <=> D-Ribulose 1,5-bisphosphate. Reaction R01523. No gene is listed for this step.

Semi-phosphorylative Entner-Doudoroff pathway, gluconate => glycerate-3P (module M00308, partly present)
1. D-Gluconic acid <=> 2-Dehydro-3-deoxy-D-gluconate. Reaction R01538. No gene is listed for this step.
2. 2-Dehydro-3-deoxy-D-gluconate <=> 2-Dehydro-3-deoxy-6-phospho-D-gluconate. ATP + 2-Dehydro-3-deoxy-D-gluconate <=> ADP + 2-Dehydro-3-deoxy-6-phospho-D-gluconate (R01541, EC 2.7.1.45). Catalysed by 2-dehydro-3-deoxygluconokinase: P8A24_02100.
3. 2-Dehydro-3-deoxy-6-phospho-D-gluconate <=> D-Glyceraldehyde 3-phosphate + Pyruvate (R05605, EC 4.1.2.14). Catalysed by 2-dehydro-3-deoxyphosphogluconate aldolase / (4S)-4-hydroxy-2-oxoglutarate aldolase: eda (P8A24_02095).
4. D-Glyceraldehyde 3-phosphate <=> 3-Phospho-D-glyceroyl phosphate. Reaction R01061 (gap), as in step 3 of module M00165.
5. 3-Phospho-D-glyceroyl phosphate <=> 3-Phospho-D-glycerate. Reaction R01512 (P8A24_04565), as in step 2 of module M00165.

C4-dicarboxylic acid cycle, NADP - malic enzyme type (module M00172, partly present)
1. Phosphoenolpyruvate <=> Oxaloacetate. Orthophosphate + Oxaloacetate <=> H2O + Phosphoenolpyruvate + CO2 (R00345, EC 4.1.1.31). Catalysed by phosphoenolpyruvate carboxylase: ppc (P8A24_06530).
2. Oxaloacetate <=> (S)-Malate. Reaction R00343. No gene is listed for this step.
3. (S)-Malate <=> Pyruvate + CO2. Reaction R00216. No gene is listed for this step.
4. Pyruvate <=> Phosphoenolpyruvate. ATP + Pyruvate + Orthophosphate <=> AMP + Phosphoenolpyruvate + Diphosphate (R00206, EC 2.7.9.1). Catalysed by pyruvate, orthophosphate dikinase: ppdK (P8A24_07525).

Further reactions
* Acetyl-CoA <=> Malonyl-CoA. ATP + Acetyl-CoA + HCO3- <=> ADP + Orthophosphate + Malonyl-CoA (R00742, EC 6.4.1.2). Catalysed by acetyl-CoA/propionyl-CoA/long-chain acyl-CoA carboxylase, biotin carboxylase, biotin carboxyl carrier protein: P8A24_02730.
* Propanoyl-CoA <=> (S)-Methylmalonyl-CoA. ATP + Propanoyl-CoA + HCO3- <=> ADP + Orthophosphate + (S)-Methylmalonyl-CoA (R01859, EC 6.4.1.3). Catalysed by acetyl-CoA/propionyl-CoA/long-chain acyl-CoA carboxylase, biotin carboxylase, biotin carboxyl carrier protein: P8A24_02730.
* Acetaldehyde <=> Acetyl-CoA. Acetaldehyde + CoA + NAD+ <=> Acetyl-CoA + NADH + H+ (R00228, EC 1.2.1.10). Catalysed by acetaldehyde dehydrogenase / alcohol dehydrogenase: adhE (P8A24_00945).
* 2-Oxoglutarate <=> L-Glutamate. L-Glutamate + NADP+ + H2O <=> 2-Oxoglutarate + Ammonia + NADPH + H+ (R00248, EC 1.4.1.4). Catalysed by glutamate dehydrogenase (NADP+): gdhA (P8A24_07740).
* 5-Oxopentanoate <=> Glutarate. 5-Oxopentanoate + NAD+ + H2O <=> Glutarate + NADH + H+ (R02401, EC 1.2.1.20). Catalysed by succinate-semialdehyde dehydrogenase / glutarate-semialdehyde dehydrogenase: P8A24_03515, P8A24_03770.
* Glycine <=> L-Serine. 5,10-Methylenetetrahydrofolate + Glycine + H2O <=> Tetrahydrofolate + L-Serine (R00945, EC 2.1.2.1). Catalysed by glycine hydroxymethyltransferase: glyA (P8A24_02755).
* 2-Phospho-D-glycerate <=> Phosphoenolpyruvate. 2-Phospho-D-glycerate <=> Phosphoenolpyruvate + H2O (R00658, EC 4.2.1.11). Catalysed by enolase 1/2/3: eno (P8A24_01640).
* Biphenyl <=> cis-2,3-Dihydro-2,3-dihydroxybiphenyl. Biphenyl + Oxygen + NADH + H+ <=> cis-2,3-Dihydro-2,3-dihydroxybiphenyl + NAD+ (R05263, EC 1.14.12.18). Catalysed by biphenyl 2,3-dioxygenase ferredoxin component: P8A24_04300.
* Biphenyl <=> cis-2,3-Dihydro-2,3-dihydroxybiphenyl. Biphenyl + Oxygen + NADPH + H+ <=> cis-2,3-Dihydro-2,3-dihydroxybiphenyl + NADP+ (R05264, EC 1.14.12.18). Catalysed by biphenyl 2,3-dioxygenase ferredoxin component: P8A24_04300.
* 4-Chlorobiphenyl <=> cis-2,3-Dihydro-2,3-dihydroxy-4'-chlorobiphenyl. 4-Chlorobiphenyl + Oxygen + NADH + H+ <=> cis-2,3-Dihydro-2,3-dihydroxy-4'-chlorobiphenyl + NAD+ (R05261, EC 1.14.12.18). Catalysed by biphenyl 2,3-dioxygenase ferredoxin component: P8A24_04300.
* 4-Chlorobiphenyl <=> cis-2,3-Dihydro-2,3-dihydroxy-4'-chlorobiphenyl. 4-Chlorobiphenyl + Oxygen + NADPH + H+ <=> cis-2,3-Dihydro-2,3-dihydroxy-4'-chlorobiphenyl + NADP+ (R05262, EC 1.14.12.18). Catalysed by biphenyl 2,3-dioxygenase ferredoxin component: P8A24_04300.
* 10-Formyltetrahydrofolate <=> 5,10-Methenyltetrahydrofolate. 5,10-Methenyltetrahydrofolate + H2O <=> 10-Formyltetrahydrofolate + H+ (R01655, EC 3.5.4.9). Catalysed by methylenetetrahydrofolate dehydrogenase (NADP+) / methenyltetrahydrofolate cyclohydrolase: P8A24_02760.
* 5,10-Methenyltetrahydrofolate <=> 5,10-Methylenetetrahydrofolate. 5,10-Methylenetetrahydrofolate + NADP+ <=> 5,10-Methenyltetrahydrofolate + NADPH (R01220, EC 1.5.1.5). Catalysed by methylenetetrahydrofolate dehydrogenase (NADP+) / methenyltetrahydrofolate cyclohydrolase: P8A24_02760.
* D-Galacturonate <=> D-Tagaturonate (R01983, EC 5.3.1.12). Catalysed by glucuronate isomerase: uxaC (P8A24_02115).
* D-Fructose 6-phosphate <=> D-Fructose 1,6-bisphosphate. ATP + D-Fructose 6-phosphate <=> ADP + D-Fructose 1,6-bisphosphate (R00756, EC 2.7.1.11). Catalysed by 6-phosphofructokinase 1: P8A24_02690.
* Nitrite <=> Ammonia. Ammonia + 2 H2O + 6 Ferricytochrome c <=> Nitrite + 6 Ferrocytochrome c + 6 H+ (R05712, EC 1.7.2.2). Catalysed by nitrite reductase (cytochrome c-552): P8A24_03280; cytochrome c nitrite reductase small subunit: nrfH (P8A24_03275).
* Ethylene glycol <=> Glycolaldehyde. Ethylene glycol + NAD+ <=> Glycolaldehyde + NADH + H+ (R01781, EC 1.1.1.77). Catalysed by lactaldehyde reductase: fucO (P8A24_00405).
* Pyruvate <=> Phosphoenolpyruvate. ATP + Pyruvate <=> ADP + Phosphoenolpyruvate (R00200, EC 2.7.1.40). Catalysed by pyruvate kinase: pyk (P8A24_04485).
* Pyruvate <=> Acetyl-CoA. Pyruvate + CoA + NAD+ <=> Acetyl-CoA + CO2 + NADH + H+ (R00209, EC 1.2.1.104). Catalysed by pyruvate dehydrogenase E1 component: aceE (P8A24_05415); dihydrolipoyl dehydrogenase: lpdA (P8A24_05305); pyruvate dehydrogenase E2 component (dihydrolipoyllysine-residue acetyltransferase): sucB (P8A24_05310).
* Pyruvate <=> Acetyl-CoA. Acetyl-CoA + Formate <=> CoA + Pyruvate (R00212, EC 2.3.1.54). Catalysed by formate C-acetyltransferase: pflB (P8A24_06365).
* Succinate semialdehyde <=> Succinate. Succinate semialdehyde + NAD+ + H2O <=> Succinate + NADH + H+ (R00713, EC 1.2.1.16). Catalysed by succinate-semialdehyde dehydrogenase / glutarate-semialdehyde dehydrogenase: P8A24_03515, P8A24_03770.
* Succinate semialdehyde <=> Succinate. Succinate semialdehyde + NADP+ + H2O <=> Succinate + NADPH + H+ (R00714, EC 1.2.1.16, 1.2.1.79). Catalysed by succinate-semialdehyde dehydrogenase / glutarate-semialdehyde dehydrogenase: P8A24_03515, P8A24_03770.
* 2-Oxoglutarate <=> Succinyl-CoA. 2-Oxoglutarate + CoA + NAD+ <=> Succinyl-CoA + CO2 + NADH + H+ (R08549, EC 1.2.1.105). Catalysed by dihydrolipoyl dehydrogenase: lpdA.
* L-Glutamate <=> L-Glutamyl-tRNA(Glu). tRNA(Glu) + L-Glutamate + ATP <=> L-Glutamyl-tRNA(Glu) + Diphosphate + AMP (R05578, EC 6.1.1.17). Catalysed by glutamyl-tRNA synthetase: gltX (P8A24_03495), gluQRS (P8A24_07880).
* (S)-4-Amino-5-oxopentanoate <=> 5-Aminolevulinate. 5-Aminolevulinate <=> (S)-4-Amino-5-oxopentanoate (R02272, EC 5.4.3.8). Catalysed by glutamate-1-semialdehyde 2,1-aminomutase: hemL (P8A24_00380).
* 5-Aminolevulinate <=> Porphobilinogen. 2 5-Aminolevulinate <=> Porphobilinogen + 2 H2O (R00036, EC 4.2.1.24). Catalysed by porphobilinogen synthase: hemB (P8A24_00375).
* Porphobilinogen <=> Hydroxymethylbilane. 4 Porphobilinogen + H2O <=> Hydroxymethylbilane + 4 Ammonia (R00084, EC 2.5.1.61). Catalysed by hydroxymethylbilane synthase: hemC (P8A24_00365).
* Hydroxymethylbilane <=> Uroporphyrinogen III. Hydroxymethylbilane <=> Uroporphyrinogen III + H2O (R03165, EC 4.2.1.75). Catalysed by uroporphyrinogen-III synthase: P8A24_00370.
* D-Fructose 6-phosphate <=> D-Fructose 1,6-bisphosphate. Diphosphate + D-Fructose 6-phosphate <=> Orthophosphate + D-Fructose 1,6-bisphosphate (R00764, EC 2.7.1.90). Catalysed by diphosphate-dependent phosphofructokinase: P8A24_05250.
* D-Ribose 5-phosphate <=> 5-Phospho-alpha-D-ribose 1-diphosphate. ATP + D-Ribose 5-phosphate <=> AMP + 5-Phospho-alpha-D-ribose 1-diphosphate (R01049, EC 2.7.6.1). Catalysed by ribose-phosphate pyrophosphokinase: P8A24_01530.
* L-Serine <=> O-Acetyl-L-serine. L-Serine + Acetyl-CoA <=> O-Acetyl-L-serine + CoA (R00586, EC 2.3.1.30). Catalysed by serine O-acetyltransferase: cysE (P8A24_06265).
* Hydrogen sulfide + O-Acetyl-L-serine <=> Acetate + L-Cysteine. O-Acetyl-L-serine + Hydrogen sulfide <=> L-Cysteine + Acetate (R00897, EC 2.5.1.47). Catalysed by cysteine synthase: cysK (P8A24_06260).
* L-Serine <=> 5,10-Methylenetetrahydromethanopterin. L-Serine + 5,6,7,8-Tetrahydromethanopterin <=> 5,10-Methylenetetrahydromethanopterin + Glycine + H2O (R09099, EC 2.1.2.1). Catalysed by glycine hydroxymethyltransferase: glyA.
* 2-Phospho-D-glycerate <=> 3-Phospho-D-glycerate (R01518, EC 5.4.2.11). Catalysed by 2,3-bisphosphoglycerate-dependent phosphoglycerate mutase: P8A24_00970.
* alpha-D-Glucose 6-phosphate <=> beta-D-Fructose 6-phosphate (R02740, EC 5.3.1.9). Catalysed by glucose-6-phosphate isomerase: pgi.
* L-Aspartate 4-semialdehyde <=> (2S,4S)-4-Hydroxy-2,3,4,5-tetrahydrodipicolinate. L-Aspartate 4-semialdehyde + Pyruvate <=> (2S,4S)-4-Hydroxy-2,3,4,5-tetrahydrodipicolinate + H2O (R10147, EC 4.3.3.7). Catalysed by 4-hydroxy-tetrahydrodipicolinate synthase: P8A24_08165.
* Ammonia <=> L-Glutamine. ATP + L-Glutamate + Ammonia <=> ADP + Orthophosphate + L-Glutamine (R00253, EC 6.3.1.2). Catalysed by glutamine synthetase: glnA (P8A24_05330), P8A24_05345.
* Hydrogen sulfide <=> Polysulfide. n Hydrogen sulfide + n Quinone <=> Polysulfide + n Hydroquinone (R10152, EC 1.8.5.4). Catalysed by sulfide:quinone oxidoreductase: P8A24_06480, P8A24_07760.
* D-Glucose 1-phosphate <=> UDP-glucose. UTP + D-Glucose 1-phosphate <=> Diphosphate + UDP-glucose (R00289, EC 2.7.7.9). Catalysed by UTP--glucose-1-phosphate uridylyltransferase: P8A24_08600.
* Ethanol <=> Acetaldehyde. Ethanol + NAD+ <=> Acetaldehyde + NADH + H+ (R00754, EC 1.1.1.1). Catalysed by acetaldehyde dehydrogenase / alcohol dehydrogenase: adhE; alcohol dehydrogenase, propanol-preferring: adhP (P8A24_07030).
* D-Fructose 1-phosphate <=> Glycerone phosphate. D-Fructose 1-phosphate <=> Glycerone phosphate + D-Glyceraldehyde (R02568, EC 4.1.2.13). Catalysed by fructose-bisphosphate aldolase, class II: fbaA.
* alpha-D-Glucose <=> beta-D-Glucose (R01602, EC 5.1.3.3). Catalysed by aldose 1-epimerase: P8A24_03935.
* beta-D-Glucose <=> beta-D-Glucose 6-phosphate. ATP + beta-D-Glucose <=> ADP + beta-D-Glucose 6-phosphate (R01600, EC 2.7.1.2). Catalysed by glucokinase: P8A24_07940, P8A24_08160.
* beta-D-Glucose <=> beta-D-Glucose 6-phosphate. Polyphosphate + beta-D-Glucose <=> Polyphosphate + beta-D-Glucose 6-phosphate (R02187, EC 2.7.1.63). Catalysed by polyphosphate glucokinase: P8A24_02520, P8A24_05365.
* alpha-D-Glucose <=> alpha-D-Glucose 6-phosphate. ATP + alpha-D-Glucose <=> ADP + alpha-D-Glucose 6-phosphate (R01786, EC 2.7.1.2). Catalysed by glucokinase: P8A24_07940, P8A24_08160.
* alpha-D-Glucose <=> alpha-D-Glucose 6-phosphate. Polyphosphate + alpha-D-Glucose <=> Polyphosphate + alpha-D-Glucose 6-phosphate (R02189, EC 2.7.1.63). Catalysed by polyphosphate glucokinase: P8A24_02520, P8A24_05365.
* D-Glucose 1-phosphate <=> alpha-D-Glucose 6-phosphate (R00959, EC 5.4.2.2). Catalysed by phosphoglucomutase: pgm (P8A24_00745).
* Butanal <=> Butanoyl-CoA. Butanal + CoA + NAD+ <=> Butanoyl-CoA + NADH + H+ (R01172, EC 1.2.1.10). Catalysed by acetaldehyde dehydrogenase / alcohol dehydrogenase: adhE.
* D-Glucuronate <=> D-Fructuronate (R01482, EC 5.3.1.12). Catalysed by glucuronate isomerase: uxaC.
* L-Homoserine <=> O-Phospho-L-homoserine. ATP + L-Homoserine <=> ADP + O-Phospho-L-homoserine (R01771, EC 2.7.1.39). Catalysed by homoserine kinase: P8A24_06980.
* (S)-Lactate <=> Pyruvate. (S)-Lactate + NAD+ <=> Pyruvate + NADH + H+ (R00703, EC 1.1.1.27). Catalysed by L-lactate dehydrogenase: P8A24_03150, P8A24_03320.
* D-Mannonate <=> D-Fructuronate. D-Mannonate + NAD+ <=> D-Fructuronate + NADH + H+ (R02454, EC 1.1.1.57). Catalysed by fructuronate reductase: P8A24_02085.
* D-Allose 6-phosphate <=> D-Allulose 6-phosphate (R09030, EC 5.3.1.6). Catalysed by ribose 5-phosphate isomerase B: P8A24_06270.
* 1,1-Dichloro-2,2-bis(4-chlorophenyl)ethylene <=> cis-3-[2,2-Dichloro-1-(4-chlorophenyl)vinyl]-6-chlorocyclohexa-3,5-diene-1,2-diol. 1,1-Dichloro-2,2-bis(4-chlorophenyl)ethylene + NADH + H+ + Oxygen <=> cis-3-[2,2-Dichloro-1-(4-chlorophenyl)vinyl]-6-chlorocyclohexa-3,5-diene-1,2-diol + NAD+ (R05475, EC 1.14.12.-). Catalysed by biphenyl 2,3-dioxygenase ferredoxin component: P8A24_04300.
* trans-3-Chloro-2-propene-1-ol <=> trans-3-Chloroallyl aldehyde. trans-3-Chloro-2-propene-1-ol + NAD+ <=> trans-3-Chloroallyl aldehyde + NADH + H+ (R05233, EC 1.1.1.1). Catalysed by acetaldehyde dehydrogenase / alcohol dehydrogenase: adhE; alcohol dehydrogenase, propanol-preferring: adhP.
* cis-3-Chloro-2-propene-1-ol <=> cis-3-Chloroallyl aldehyde. cis-3-Chloro-2-propene-1-ol + NAD+ <=> cis-3-Chloroallyl aldehyde + NADH + H+ (R05234, EC 1.1.1.1). Catalysed by acetaldehyde dehydrogenase / alcohol dehydrogenase: adhE; alcohol dehydrogenase, propanol-preferring: adhP.
* D-Mannonate <=> 2-Dehydro-3-deoxy-D-gluconate. D-Mannonate <=> 2-Dehydro-3-deoxy-D-gluconate + H2O (R05606, EC 4.2.1.8). Catalysed by mannonate dehydratase: P8A24_02090.
* 1-Hydroxymethylnaphthalene <=> 1-Naphthaldehyde. 1-Hydroxymethylnaphthalene + NAD+ <=> 1-Naphthaldehyde + NADH + H+ (R06917, EC 1.1.1.1). Catalysed by acetaldehyde dehydrogenase / alcohol dehydrogenase: adhE; alcohol dehydrogenase, propanol-preferring: adhP.
* (2-Naphthyl)methanol <=> 2-Naphthaldehyde. (2-Naphthyl)methanol + NAD+ <=> 2-Naphthaldehyde + NADH + H+ (R06927, EC 1.1.1.1). Catalysed by acetaldehyde dehydrogenase / alcohol dehydrogenase: adhE; alcohol dehydrogenase, propanol-preferring: adhP.
* L-Fuconate <=> 2-Dehydro-3-deoxy-L-fuconate. L-Fuconate <=> 2-Dehydro-3-deoxy-L-fuconate + H2O (R03688, EC 4.2.1.68). Catalysed by L-fuconate dehydratase: P8A24_00415.
* Methanesulfonic acid <=> Sulfite. Methanesulfonic acid + Reduced FMN + Oxygen <=> FMN + Sulfite + H2O + Formaldehyde (R10206, EC 1.14.14.34, 1.14.14.5). Catalysed by FMN reductase: P8A24_06520.
* beta-L-Fucopyranose <=> L-Fucono-1,5-lactone. beta-L-Fucopyranose + NADP+ <=> L-Fucono-1,5-lactone + NADPH + H+ (R13105, EC 1.1.1.435). Catalysed by L-fucose dehydrogenase: P8A24_00420.

Other genes on the map
* P8A24_00440: RbsD/FucU domain-containing protein [K02431; EC 5.1.3.29]

Modules complete in this genome
* Phosphate acetyltransferase-acetate kinase pathway, acetyl-CoA => acetate (M00579)
